BL7 (wtscott31/megasphaera-mjr8396c-gem): factor 430 biosynthesis
Organism: an organism or community that the file does not name
3 reactions and 1 gene.

1. S-Adenosyl-L-methionine:uroporphyrin-III C-methyltransferase (rxn02287_c0), EC 2.1.1.107
   2 S-Adenosyl-L-methionine + UroporphyrinogenIII <=> H+ + 2 S-Adenosyl-homocysteine + Precorrin 2  (cytosol)
   Genes: APHX01000021_1_11

2. S-adenosyl-L-methionine:uroporphyrinogen-III C-methyltransferase (rxn05005_c0), EC 2.1.1.107
   S-Adenosyl-L-methionine + UroporphyrinogenIII <=> H+ + S-Adenosyl-homocysteine + Precorrin 1  (cytosol)
   Genes: APHX01000021_1_11

3. S-adenosyl-L-methionine:precorrin-1 C-methyltransferase (rxn05006_c0), EC 2.1.1.107
   S-Adenosyl-L-methionine + Precorrin 1 <=> S-Adenosyl-homocysteine + Precorrin 2  (cytosol)
   Genes: APHX01000021_1_11